One subsystem of blankName (saracardoso/Metabolic_Models), a genome-scale metabolic model of Homo sapiens: 17 reactions and 33 genes.

1. MAR03933, EC 1.1.1.284
   formylglutathione + H+ + NADH <=> hydroxymethylglutathione + NAD+  (cytosol)
   Genes: ADH5
   Evidence: PMID 18288723

2. MAR03937, EC 3.1.2.12
   formylglutathione + H2O => formate + GSH + H+  (cytosol)
   Genes: ESD
   Evidence: PMID 18288723

3. MAR04116, EC 1.11.1.9, 1.11.1.15
   2 GSH + H2O2 => GSSG + 2 H2O  (cytosol)
   Genes: GPX7 or PRDX1 or PRDX6 or PRDX5 or GPX8 or PRDX3 or GPX4 or PRDX2 or GPX2 or GPX6 or GPX3 or GPX5 or GPX1
   Evidence: PMID 12427732, 2229017, 25178, 28781, 4209402, 6882790, 7437054 Closed in the default model.

4. MAR03868, EC 1.8.1.7
   GSSG + H+ + NADH => 2 GSH + NAD+  (cytosol)
   Genes: GSR
   Evidence: PMID 10781871, 12821209, 237878, 31912, 4380255, 8981046, 9621574 Closed in the default model.

5. MAR04175, EC 2.3.2.2, 3.4.11.4
   GSH + H2O => cys-gly + glutamate  (cytosol)
   Genes: GGT5 or GGT1 or GGTLC2 or GGT7 or GGT2P or GGT6 or GGTLC3
   Evidence: PMID 1968061, 3511062 Closed in the default model.

6. MAR04328, EC 3.4.11.1, 3.4.11.2
   cys-gly + H2O => cysteine + glycine  (cytosol)
   Genes: LAP3 or NPEPPS or ANPEP
   Evidence: PMID 16189153, 9751082 Closed in the default model.

7. MAR04324, EC 6.3.2.2
   ATP + cysteine + glutamate => ADP + gamma-glutamyl-cysteine + H+ + Pi  (cytosol)
   Genes: GCLC and GCLM
   Evidence: PMID 10218110, 10978506

8. MAR04326, EC 6.3.2.3
   ATP + gamma-glutamyl-cysteine + glycine => ADP + GSH + H+ + Pi  (cytosol)
   Genes: GSS
   Evidence: PMID 10978506, 11080313, 2888673 Closed in the default model.

9. MAR08769, EC 2.3.2.2
   alanine [cytosol] + GSH [cytosol] => (5-L-glutamyl)-L-amino acid [extracellular] + cys-gly [extracellular]
   Genes: GGT5 or GGT1 or GGTLC2 or GGT7 or GGT2P or GGTLC1 or GGT6

10. MAR08770, EC 2.3.2.4
   (5-L-glutamyl)-L-amino acid [extracellular] => 5-oxoproline [cytosol] + alanine [cytosol]
   Genes: GGCT or GGACT

11. MAR03889, EC 3.5.2.9
   5-oxoproline + ATP + 2 H2O => ADP + glutamate + H+ + Pi  (cytosol)
   Genes: OPLAH
   Evidence: PMID 10078874, 9516961 Closed in the default model.

12. MAR04329, EC 3.4.11.1, 3.4.11.2
   cys-gly + H2O => cysteine + glycine  (extracellular)
   Genes: LAP3 or NPEPPS or ANPEP
   Evidence: PMID 16189153, 9751082 Closed in the default model.

13. MAR04708, EC 2.3.2.4
   gamma-glutamyl-cysteine => 5-oxoproline + cysteine  (cytosol)
   Genes: GGCT or GGACT
   Evidence: PMID 6137189

14. MAR04120, EC 1.11.1.9, 1.11.1.15
   2 GSH + H2O2 => GSSG + 2 H2O  (extracellular)
   Genes: GPX7 or PRDX1 or PRDX6 or PRDX5 or GPX8 or PRDX3 or GPX4 or PRDX2 or GPX2 or GPX6 or GPX3 or GPX5 or GPX1
   Evidence: PMID 12427732, 2229017, 25178, 28781, 4209402, 6882790, 7437054 Closed in the default model.

15. MAR04176, EC 2.3.2.2, 3.4.11.4
   GSH + H2O => cys-gly + glutamate  (extracellular)
   Genes: GGT5 or GGT1 or GGTLC2 or GGT7 or GGT2P or GGT6 or GGTLC3
   Evidence: PMID 1968061, 3511062 Closed in the default model.

16. MAR03869, EC 1.8.1.7
   GSSG + H+ + NADH => 2 GSH + NAD+  (mitochondria)
   Genes: GSR
   Evidence: PMID 10781871, 12821209, 237878, 31912, 4380255, 8981046, 9621574 Closed in the default model.

17. MAR04121, EC 1.11.1.9, 1.11.1.15
   2 GSH + H2O2 => GSSG + 2 H2O  (mitochondria)
   Genes: GPX7 or PRDX1 or PRDX6 or PRDX5 or GPX8 or PRDX3 or GPX4 or PRDX2 or GPX2 or GPX6 or GPX3 or GPX5 or GPX1
   Evidence: PMID 12427732, 2229017, 25178, 28781, 4209402, 6882790, 7437054 Closed in the default model.

Genes: GSR, OPLAH, ADH5, ESD, GPX7, PRDX1, PRDX6, PRDX5, GPX8, PRDX3, GPX4, PRDX2, GPX2, GPX6, GPX3, GPX5, GPX1, GGT5, GGT1, GGTLC2, GGT7, GGT2P, GGT6, GGTLC3, GCLC, GCLM, GSS, LAP3, NPEPPS, ANPEP, GGCT, GGACT, GGTLC1

Subsystem: Glutathione metabolism